EMBL GEMs Campylobacter upsaliensis DSM 5365: TCA cycle
Organism: Campylobacter upsaliensis DSM 5365
3 reactions and 6 genes.
The model file names no subsystems; reactions are grouped by the subsystem or pathway that their identifiers have in BiGG, VMH, KEGG or MetaCyc, so a group may be only a fragment of its pathway.

- ATP + Bicarbonate + Pyruvate => ADP + H+ + Oxaloacetate + Phosphate in the cytosol. Pyruvate carboxylase (EC 6.4.1.1), encoded by WP_027304094.1 or (WP_027304094.1 and WP_027304121.1).
- Fumarate + Menaquinol 6 => Succinate + Menaquinone 6 in the cytosol. FRD5 (EC 1.3.99.1), encoded by LDP95_RS05275 [WP_004276550_1] and LDP95_RS05270 [WP_004276551_1] and LDP95_RS05280 [WP_004277497_1].
- L-Malate + Menaquinone 6 => Oxaloacetate + Menaquinol 6 in the cytosol. MDH4 (EC 1.1.99.16), encoded by WP_027304582.1.

Genes: LDP95_RS05275, LDP95_RS05270, LDP95_RS05280, WP_027304582.1, WP_027304094.1, WP_027304121.1